One subsystem of Path2Models BMID000000141507, a genome-scale metabolic model of Sulfolobus islandicus (strain M.16.4 / Kamchatka #3): 10 reactions and 10 genes.
The model assigns no subsystems; reactions are grouped by the KEGG pathway of their KEGG reaction, so a group may be only a fragment of its pathway. Arrows are two-way because the pipeline did not curate directions.

reaction | equation | compartment | EC | gene rule | PMID
R07763 | H(+) + 3-Oxostearoyl-[acp] + NADPH ⇌ 3-Hydroxyoctadecanoyl-[acp] + NADP(+) | intracellular | 1.1.1.100 | M164_RS00425 [M164_0086] or M164_RS00495 [M164_0100] or M164_RS01525 [M164_0308] or M164_RS06075 [M164_1233] or fabG [M164_2250] | -
(3R)-3-Hydroxypalmitoyl-[acyl-carrier-protein]:NADP+ oxidoreductase | H(+) + 3-oxopalmitoyl-[acyl-carrier protein] + NADPH ⇌ (3R)-3-Hydroxypalmitoyl-[acyl-carrier protein] + NADP(+) | intracellular | 1.1.1.100, 2.3.1.85, 2.3.1.86 | M164_RS00425 [M164_0086] or M164_RS00495 [M164_0100] or M164_RS01525 [M164_0308] or M164_RS06075 [M164_1233] or fabG [M164_2250] | -
(3R)-3-Hydroxytetradecanoyl-[acyl-carrier-protein]:NADP+ oxidoreductase | H(+) + 3-Oxotetradecanoyl-[acp] + NADPH ⇌ (3R)-3-Hydroxytetradecanoyl-[acyl-carrier protein] + NADP(+) | intracellular | 1.1.1.100, 2.3.1.85, 2.3.1.86 | M164_RS00425 [M164_0086] or M164_RS00495 [M164_0100] or M164_RS01525 [M164_0308] or M164_RS06075 [M164_1233] or fabG [M164_2250] | -
(3R)-3-Hydroxydodecanoyl-[acyl-carrier-protein]:NADP+ oxidoreductase | H(+) + 3-Oxododecanoyl-[acp] + NADPH ⇌ (R)-3-Hydroxydodecanoyl-[acp] + NADP(+) | intracellular | 1.1.1.100, 2.3.1.85, 2.3.1.86 | M164_RS00425 [M164_0086] or M164_RS00495 [M164_0100] or M164_RS01525 [M164_0308] or M164_RS06075 [M164_1233] or fabG [M164_2250] | -
(3R)-3-Hydroxydecanoyl-[acyl-carrier-protein]:NADP+ oxidoreductase | H(+) + 3-Oxodecanoyl-[acp] + NADPH ⇌ (3R)-3-Hydroxydecanoyl-[acyl-carrier protein] + NADP(+) | intracellular | 1.1.1.100, 2.3.1.85, 2.3.1.86 | M164_RS00425 [M164_0086] or M164_RS00495 [M164_0100] or M164_RS01525 [M164_0308] or M164_RS06075 [M164_1233] or fabG [M164_2250] | -
(3R)-3-Hydroxyoctanoyl-[acyl-carrier-protein]:NADP+ oxidoreductase | H(+) + 3-Oxooctanoyl-[acp] + NADPH ⇌ (3R)-3-Hydroxyoctanoyl-[acyl-carrier protein] + NADP(+) | intracellular | 1.1.1.100, 2.3.1.85, 2.3.1.86 | M164_RS00425 [M164_0086] or M164_RS00495 [M164_0100] or M164_RS01525 [M164_0308] or M164_RS06075 [M164_1233] or fabG [M164_2250] | -
(3R)-3-Hydroxyhexanoyl-[acyl-carrier-protein]:NADP+ oxidoreductase | H(+) + 3-Oxohexanoyl-[acp] + NADPH ⇌ (R)-3-Hydroxyhexanoyl-[acp] + NADP(+) | intracellular | 1.1.1.100, 2.3.1.85, 2.3.1.86 | M164_RS00425 [M164_0086] or M164_RS00495 [M164_0100] or M164_RS01525 [M164_0308] or M164_RS06075 [M164_1233] or fabG [M164_2250] | -
(3R)-3-Hydroxybutanoyl-[acyl-carrier protein]:NADP+ oxidoreductase | H(+) + acetoacetyl-[acyl-carrier protein] + NADPH ⇌ NADP(+) + (3R)-3-Hydroxybutanoyl-[acyl-carrier protein] | intracellular | 1.1.1.100, 2.3.1.85, 2.3.1.86 | M164_RS00425 [M164_0086] or M164_RS00495 [M164_0100] or M164_RS01525 [M164_0308] or M164_RS06075 [M164_1233] or fabG [M164_2250] | -
Palmitate:CoA ligase (AMP-forming) | diphosphate(3-) + AMP + palmitoyl-CoA ⇌ palmitate + CoA + ATP | intracellular | 6.2.1.12, 6.2.1.3 | M164_RS11515 [M164_2299] or MetaCyc_GI01_335_MONOMER | -
Acetyl-CoA:carbon-dioxide ligase (ADP-forming) | H(+) + malonyl-CoA(5-) + ADP + phosphate ⇌ acetyl-CoA(4-) + ATP + bicarbonate | intracellular | 6.4.1.2 | M164_RS01340 [M164_0270] or M164_RS01345 [M164_0271] or M164_RS01350 [M164_0272] | -

Genes: M164_RS00425, M164_RS00495, M164_RS01525, M164_RS06075, fabG, M164_RS11515, MetaCyc_GI01_335_MONOMER, M164_RS01340, M164_RS01345, M164_RS01350

Subsystem: Fatty acid biosynthesis